# Fructose and mannose metabolism - Stenotrophomonas maltophilia D457
KEGG pathway smz00051
Organism: Stenotrophomonas maltophilia D457 (Prokaryotes > Bacteria > other Gammaproteobacteria > Stenotrophomonas)
Projected from a reference pathway through KEGG orthologs, so not all of it need apply to this organism.
Class: Metabolism > Carbohydrate metabolism

[GDP-Man biosynthesis, Fru-6P => GDP-Man (module M01000, complete in this genome)]
1) D-Fructose 6-phosphate <=> D-Mannose 6-phosphate. D-Mannose 6-phosphate <=> D-Fructose 6-phosphate (R00772, EC 5.3.1.8). Catalysed by mannose-1-phosphate guanylyltransferase / mannose-6-phosphate isomerase: manA (SMD_0548).
2) D-Mannose 6-phosphate <=> D-Mannose 1-phosphate (R01818, EC 5.4.2.8). Catalysed by phosphomannomutase / phosphoglucomutase: algC (SMD_0323), spgM (SMD_0549).
3) D-Mannose 1-phosphate => GDP-mannose. GTP + D-Mannose 1-phosphate <=> Diphosphate + GDP-mannose (R00885, EC 2.7.7.13). Catalysed by mannose-1-phosphate guanylyltransferase / mannose-6-phosphate isomerase: manA.

[Further reactions]
  D-Fructose => D-Fructose 6-phosphate. ATP + D-Fructose <=> ADP + D-Fructose 6-phosphate (R00760, EC 2.7.1.4). Catalysed by fructokinase: scrK (SMD_1967).
  D-Fructose 6-phosphate => D-Fructose 1,6-bisphosphate. ATP + D-Fructose 6-phosphate <=> ADP + D-Fructose 1,6-bisphosphate (R00756, EC 2.7.1.11). Catalysed by ATP-dependent phosphofructokinase / diphosphate-dependent phosphofructokinase: pfk (SMD_3490).
  D-Fructose 1,6-bisphosphate => D-Fructose 6-phosphate. D-Fructose 1,6-bisphosphate + H2O <=> D-Fructose 6-phosphate + Orthophosphate (R00762, EC 3.1.3.11). Catalysed by fructose-1,6-bisphosphatase I: fbp (SMD_0017).
  D-Fructose 6-phosphate <=> D-Fructose 1,6-bisphosphate. Diphosphate + D-Fructose 6-phosphate <=> Orthophosphate + D-Fructose 1,6-bisphosphate (R00764, EC 2.7.1.90). Catalysed by ATP-dependent phosphofructokinase / diphosphate-dependent phosphofructokinase: pfk.
  D-Fructose 1,6-bisphosphate <=> D-Glyceraldehyde 3-phosphate. D-Fructose 1,6-bisphosphate <=> Glycerone phosphate + D-Glyceraldehyde 3-phosphate (R01068, EC 4.1.2.13). Catalysed by fructose-bisphosphate aldolase, class I: alf1 (SMD_3400).
  D-Glyceraldehyde 3-phosphate <=> Glycerone phosphate (R01015, EC 5.3.1.1). Catalysed by triosephosphate isomerase (TIM): tpiA (SMD_2983).
  D-Fructose 1-phosphate <=> Glycerone phosphate + D-Glyceraldehyde (R02568, EC 4.1.2.13). Catalysed by fructose-bisphosphate aldolase, class I: alf1.
  D-Fructose 1-phosphate => D-Fructose 1,6-bisphosphate. ATP + D-Fructose 1-phosphate <=> ADP + D-Fructose 1,6-bisphosphate (R13203, EC 2.7.1.56). Catalysed by 1-phosphofructokinase: fruK (SMD_2226).
  D-Fructose => D-Fructose 1-phosphate. Protein N(pi)-phospho-L-histidine + D-Fructose <=> Protein histidine + D-Fructose 1-phosphate (R03232, EC 2.7.1.202). Catalysed by fructose PTS system EIIBC or EIIC component: fruA (SMD_2227).
  D-Mannose => D-Mannose 6-phosphate. Protein N(pi)-phospho-L-histidine + D-Mannose <=> Protein histidine + D-Mannose 6-phosphate (R02630, EC 2.7.1.191). Catalysed by mannose PTS system EIIA component: SMD_1029.
  (Alginate)n <=> Oligouronide with 4-deoxy-alpha-L-erythro-hex-4-enopyranuronosyl group (R03706, EC 4.2.2.3). Catalysed by poly(beta-D-mannuronate) lyase: SMD_1308.
  2-Dehydro-3-deoxy-L-rhamnonate => 2,4-Diketo-3-deoxy-L-fuconate. 2-Dehydro-3-deoxy-L-rhamnonate + NAD+ <=> 2,4-Diketo-3-deoxy-L-fuconate + NADH + H+ (R11339, EC 1.1.1.401). Catalysed by 2-dehydro-3-deoxy-L-rhamnonate dehydrogenase (NAD+): SMD_2548.
  alpha-D-Glucose <=> D-Fructose (R00878, EC 5.3.1.5). Catalysed by xylose isomerase: xylA (SMD_2239).

[Modules complete in this genome]
  GDP-Man biosynthesis, Fru-6P => GDP-Man (M01000)
